One subsystem of KBase model GCF_000014825.1, a genome-scale metabolic model of Rhodopseudomonas palustris BisA53: 3 reactions and 4 genes.
The model file names no subsystems; reactions are grouped by the subsystem or pathway that their identifiers have in BiGG, VMH, KEGG or MetaCyc, so a group may be only a fragment of its pathway.

- NAD + (R)-3-Hydroxybutanoate ⇌ NADH + H+ + Acetoacetate in the cytosol. (R)-3-Hydroxybutanoate:NAD+ oxidoreductase (EC 1.1.1.30), encoded by RPE_RS08915. KEGG R01361.
- Succinyl-CoA + Acetoacetate ⇌ Succinate + Acetoacetyl-CoA in the cytosol. succinyl-CoA:acetoacetate CoA-transferase (EC 2.8.3.5), encoded by RPE_RS20375 or RPE_RS20380. KEGG R00410.
- HMG-CoA ⇌ Acetyl-CoA + Acetoacetate in the cytosol. (S)-3-hydroxy-3-methylglutaryl-CoA acetoacetate-lyase (acetyl-CoA-forming) (EC 4.1.3.4), encoded by RPE_RS14615. KEGG R01360.

Genes: RPE_RS20375, RPE_RS20380, RPE_RS08915, RPE_RS14615

Subsystem: Synthesis and degradation of ketone bodies